Tropane, piperidine and pyridine alkaloid biosynthesis in Intrasporangium calvum (strain ATCC 23552 / DSM 43043 / JCM 3097 / NBRC 12989 / 7 KIP)
Subsystem of Path2Models BMID000000140455, a genome-scale metabolic model of Intrasporangium calvum (strain ATCC 23552 / DSM 43043 / JCM 3097 / NBRC 12989 / 7 KIP). It holds 3 reactions and 2 genes.
The model assigns no subsystems; reactions are grouped by the KEGG pathway of their KEGG reaction, so a group may be only a fragment of its pathway. Arrows are two-way because the pipeline did not curate directions.

1. L-Phenylalanine:2-oxoglutarate aminotransferase, EC 2.6.1.1, 2.6.1.24, 2.6.1.42, 2.6.1.5, 2.6.1.57, 2.6.1.58, 2.6.1.60, 2.6.1.7, 2.6.1.9
   2-oxoglutarate + L-phenylalanine <-> keto-phenylpyruvate + L-glutamate  (intracellular)
   Genes: Intca_0247 or Intca_1539

2. L-phenylalanine:pyruvate aminotransferase, EC 2.6.1.58
   pyruvate + L-phenylalanine <-> keto-phenylpyruvate + L-alanine zwitterion  (intracellular)
   Genes: Intca_0247 or Intca_1539

3. (S)-2-Amino-6-oxohexanoate hydro-lyase (spontaneous), EC 1.4.1.18
   H(+) + H2O + L-1-piperideine-6-carboxylate <-> allysine zwitterion  (intracellular)